Purine metabolism - Marinobacter sp. RI1
KEGG pathway mrx00230
Organism: Marinobacter sp. RI1 (Prokaryotes > Bacteria > other Gammaproteobacteria > Marinobacter)
The steps and any description are KEGG's general ones. This genome's genes are matched to them by orthology.
Only part of this genome's gene assignments is listed here.
Class: Metabolism > Nucleotide metabolism

[De novo purine biosynthesis, PRPP + glutamine => IMP (module M00048, complete in this genome)]
(1) 5-Phospho-alpha-D-ribose 1-diphosphate + L-Glutamine => 5-Phosphoribosylamine. 5-Phosphoribosylamine + Diphosphate + L-Glutamate <=> L-Glutamine + 5-Phospho-alpha-D-ribose 1-diphosphate + H2O (R01072, EC 2.4.2.14). Catalysed by amidophosphoribosyltransferase: purF (MspRI1_23580).
(2) 5-Phosphoribosylamine => 5'-Phosphoribosylglycinamide. ATP + 5-Phosphoribosylamine + Glycine <=> ADP + Orthophosphate + 5'-Phosphoribosylglycinamide (R04144, EC 6.3.4.13). Catalysed by phosphoribosylamine---glycine ligase: purD (MspRI1_09690).
(3) 5'-Phosphoribosylglycinamide => 5'-Phosphoribosyl-N-formylglycinamide. 10-Formyltetrahydrofolate + 5'-Phosphoribosylglycinamide <=> Tetrahydrofolate + 5'-Phosphoribosyl-N-formylglycinamide (R04325, EC 2.1.2.2). Catalysed by phosphoribosylglycinamide formyltransferase 1: purN (MspRI1_19250).
(4) 5'-Phosphoribosyl-N-formylglycinamide => 2-(Formamido)-N1-(5'-phosphoribosyl)acetamidine. ATP + 5'-Phosphoribosyl-N-formylglycinamide + L-Glutamine + H2O <=> ADP + Orthophosphate + 2-(Formamido)-N1-(5'-phosphoribosyl)acetamidine + L-Glutamate (R04463, EC 6.3.5.3). Catalysed by phosphoribosylformylglycinamidine synthase: purL (MspRI1_18670).
(5) 2-(Formamido)-N1-(5'-phosphoribosyl)acetamidine => Aminoimidazole ribotide. ATP + 2-(Formamido)-N1-(5'-phosphoribosyl)acetamidine <=> ADP + Orthophosphate + Aminoimidazole ribotide (R04208, EC 6.3.3.1). Catalysed by phosphoribosylformylglycinamidine cyclo-ligase: purM (MspRI1_19260).
(6) Aminoimidazole ribotide => 5-Carboxyamino-1-(5-phospho-D-ribosyl)imidazole. Reaction R07404.
(7) 5-Carboxyamino-1-(5-phospho-D-ribosyl)imidazole <=> 1-(5-Phospho-D-ribosyl)-5-amino-4-imidazolecarboxylate (R07405, EC 5.4.99.18). Catalysed by 5-(carboxyamino)imidazole ribonucleotide mutase: purE (MspRI1_28000).
(8) 1-(5-Phospho-D-ribosyl)-5-amino-4-imidazolecarboxylate <=> 1-(5'-Phosphoribosyl)-5-amino-4-(N-succinocarboxamide)-imidazole. Reaction R04591.
(9) 1-(5'-Phosphoribosyl)-5-amino-4-(N-succinocarboxamide)-imidazole <=> 1-(5'-Phosphoribosyl)-5-amino-4-imidazolecarboxamide. 1-(5'-Phosphoribosyl)-5-amino-4-(N-succinocarboxamide)-imidazole <=> Fumarate + 1-(5'-Phosphoribosyl)-5-amino-4-imidazolecarboxamide (R04559, EC 4.3.2.2). Catalysed by adenylosuccinate lyase: purB (MspRI1_25460).
(10) 1-(5'-Phosphoribosyl)-5-amino-4-imidazolecarboxamide => 1-(5'-Phosphoribosyl)-5-formamido-4-imidazolecarboxamide. 10-Formyltetrahydrofolate + 1-(5'-Phosphoribosyl)-5-amino-4-imidazolecarboxamide <=> Tetrahydrofolate + 1-(5'-Phosphoribosyl)-5-formamido-4-imidazolecarboxamide (R04560, EC 2.1.2.3). Catalysed by phosphoribosylaminoimidazolecarboxamide formyltransferase / IMP cyclohydrolase: purH (MspRI1_09700).
(11) 1-(5'-Phosphoribosyl)-5-formamido-4-imidazolecarboxamide <=> IMP. IMP + H2O <=> 1-(5'-Phosphoribosyl)-5-formamido-4-imidazolecarboxamide (R01127, EC 3.5.4.10). Catalysed by phosphoribosylaminoimidazolecarboxamide formyltransferase / IMP cyclohydrolase: purH.

[Guanine ribonucleotide biosynthesis, IMP => GDP,GTP (module M00050, complete in this genome)]
(1) IMP => Xanthosine 5'-phosphate. IMP + NAD+ + H2O <=> Xanthosine 5'-phosphate + NADH + H+ (R01130, EC 1.1.1.205). Catalysed by IMP dehydrogenase: guaB (MspRI1_25090).
(2) Xanthosine 5'-phosphate => GMP. ATP + Xanthosine 5'-phosphate + Ammonia <=> AMP + Diphosphate + GMP (R01230, EC 6.3.5.2). Catalysed by GMP synthase (glutamine-hydrolysing): MspRI1_29950. Alternatively: ATP + Xanthosine 5'-phosphate + L-Glutamine + H2O <=> AMP + Diphosphate + GMP + L-Glutamate (R01231, EC 6.3.5.2). Catalysed by GMP synthase (glutamine-hydrolysing): MspRI1_29950.
(3) GMP <=> GDP. ATP + GMP <=> ADP + GDP (R00332, EC 2.7.4.8). Catalysed by guanylate kinase: gmk (MspRI1_00520).
(4) GDP <=> GTP. ATP + GDP <=> ADP + GTP (R00330, EC 2.7.4.6). Catalysed by nucleoside-diphosphate kinase: ndk (MspRI1_20800).

[Adenine ribonucleotide biosynthesis, IMP => ADP,ATP (module M00049, complete in this genome)]
(1) IMP => N6-(1,2-Dicarboxyethyl)-AMP. Reaction R01135.
(2) N6-(1,2-Dicarboxyethyl)-AMP => AMP. N6-(1,2-Dicarboxyethyl)-AMP <=> Fumarate + AMP (R01083, EC 4.3.2.2). Catalysed by adenylosuccinate lyase: purB.
(3) AMP <=> ADP. ATP + AMP <=> 2 ADP (R00127, EC 2.7.4.3). Catalysed by adenylate kinase: adk (MspRI1_30660).
(4) ADP <=> ATP. ATP + NDP <=> ADP + Nucleoside triphosphate (R00331, EC 2.7.4.6). Catalysed by nucleoside-diphosphate kinase: ndk.

[Adenine ribonucleotide degradation, AMP => Urate (module M00958, partly present)]
(1) AMP => IMP. Reaction R00181.
(2) IMP => Inosine. IMP + H2O <=> Inosine + Orthophosphate (R01126, EC 3.1.3.5, 3.1.3.-). Catalysed by 5'/3'-nucleotidase: surE (MspRI1_19060); 5'-nucleotidase / UDP-sugar diphosphatase: nadN (MspRI1_01950); GMP/IMP 5'-nucleotidase: yrfG (MspRI1_06630).
(3) From the substrate of step 1: AMP => Adenosine. AMP + H2O <=> Adenosine + Orthophosphate (R00183, EC 3.1.3.5). Catalysed by 5'/3'-nucleotidase: surE; 5'-nucleotidase / UDP-sugar diphosphatase: nadN.
(4) Adenosine => Inosine. Adenosine + H2O <=> Inosine + Ammonia (R01560, EC 3.5.4.4). Catalysed by purine-nucleoside/S-methyl-5'-thioadenosine phosphorylase / adenosine deaminase: pgeF (MspRI1_32860).
(5) Inosine <=> Hypoxanthine. Inosine + Orthophosphate <=> Hypoxanthine + alpha-D-Ribose 1-phosphate (R01863, EC 2.4.2.1). Catalysed by purine-nucleoside/S-methyl-5'-thioadenosine phosphorylase / adenosine deaminase: pgeF.
(6) Hypoxanthine => Xanthine. Reaction R01768 or R01769.
(7) Xanthine => Urate. Reaction R02103 or R02107.

[Guanine ribonucleotide degradation, GMP => Urate (module M00959, partly present)]
(1) GMP => Guanosine. GMP + H2O <=> Guanosine + Orthophosphate (R01227, EC 3.1.3.5, 3.1.3.-). Catalysed by 5'/3'-nucleotidase: surE; 5'-nucleotidase / UDP-sugar diphosphatase: nadN; GMP/IMP 5'-nucleotidase: yrfG.
(2) Guanosine <=> Guanine. Guanosine + Orthophosphate <=> Guanine + alpha-D-Ribose 1-phosphate (R02147, EC 2.4.2.1). Catalysed by purine-nucleoside/S-methyl-5'-thioadenosine phosphorylase / adenosine deaminase: pgeF.
(3) Guanine => Xanthine. Reaction R01676.
(4) Xanthine => Urate. Reaction R02103 or R02107.

[Further reactions]
- 5-Hydroxyisourate => 5-Hydroxy-2-oxo-4-ureido-2,5-dihydro-1H-imidazole-5-carboxylate. 5-Hydroxyisourate + H2O <=> 5-Hydroxy-2-oxo-4-ureido-2,5-dihydro-1H-imidazole-5-carboxylate (R06601, EC 3.5.2.17). Catalysed by 5-hydroxyisourate hydrolase: uraH (MspRI1_11680).
- AMP => Adenine. AMP + H2O <=> Adenine + D-Ribose 5-phosphate (R00182, EC 3.2.2.4). Catalysed by pyrimidine/purine-5'-nucleotide nucleosidase: ppnN (MspRI1_07590).
- dAMP <=> dADP. ATP + dAMP <=> ADP + dADP (R01547, EC 2.7.4.3). Catalysed by adenylate kinase: adk.
- dADP <=> dATP. ATP + dADP <=> ADP + dATP (R01137, EC 2.7.4.6). Catalysed by nucleoside-diphosphate kinase: ndk.
- dAMP <=> Deoxyadenosine. dAMP + H2O <=> Deoxyadenosine + Orthophosphate (R02088, EC 3.1.3.5, 3.1.3.89). Catalysed by 5'/3'-nucleotidase: surE; 5'-deoxynucleotidase: yfbR (MspRI1_03480); 5'-nucleotidase / UDP-sugar diphosphatase: nadN.
- Adenosine <=> Adenine. Adenosine + Orthophosphate <=> Adenine + alpha-D-Ribose 1-phosphate (R01561, EC 2.4.2.1). Catalysed by purine-nucleoside/S-methyl-5'-thioadenosine phosphorylase / adenosine deaminase: pgeF.
- Xanthosine 5'-phosphate => Xanthosine. Xanthosine 5'-phosphate + H2O <=> Xanthosine + Orthophosphate (R02719, EC 3.1.3.5). Catalysed by 5'/3'-nucleotidase: surE; 5'-nucleotidase / UDP-sugar diphosphatase: nadN.
- Urea => HCO3- + Ammonia. Urea + 2 H2O <=> HCO3- + 2 Ammonia (R13420, EC 3.5.1.5). Catalysed by urease subunit alpha: ureC (MspRI1_13580).
- ATP => AMP. ATP + H2O <=> AMP + Diphosphate (R00087, EC 3.6.1.9). Catalysed by nucleoside triphosphate diphosphatase: mazG (MspRI1_30710).
- 3',5'-Cyclic AMP => AMP. 3',5'-Cyclic AMP + H2O <=> AMP (R00191, EC 3.1.4.53). Catalysed by 3',5'-cyclic-AMP phosphodiesterase: cpdA (MspRI1_33550).
- dGDP <=> dGTP. ATP + dGDP <=> ADP + dGTP (R01857, EC 2.7.4.6). Catalysed by nucleoside-diphosphate kinase: ndk.
- dGMP <=> Deoxyguanosine. dGMP + H2O <=> Deoxyguanosine + Orthophosphate (R01968, EC 3.1.3.5, 3.1.3.89). Catalysed by 5'/3'-nucleotidase: surE; 5'-deoxynucleotidase: yfbR; 5'-nucleotidase / UDP-sugar diphosphatase: nadN.
- dGMP <=> dGDP. ATP + dGMP <=> ADP + dGDP (R02090, EC 2.7.4.8). Catalysed by guanylate kinase: gmk.
- N6-Succino-2-amino-2'-deoxyadenylate => dZMP. N6-Succino-2-amino-2'-deoxyadenylate <=> dZMP + Fumarate (R12851, EC 4.3.2.2). Catalysed by adenylosuccinate lyase: purB.
- dZMP => dZDP. dZMP + ATP <=> dZDP + ADP (R12852, EC 2.7.4.8). Catalysed by guanylate kinase: gmk.
- dZDP => dZTP. dZDP + ATP <=> dZTP + ADP (R12853, EC 2.7.4.6). Catalysed by nucleoside-diphosphate kinase: ndk.
- GTP => GMP. GTP + H2O <=> GMP + Diphosphate (R00426, EC 3.6.1.9). Catalysed by nucleoside triphosphate diphosphatase: mazG.
- GTP => Guanosine 3'-diphosphate 5'-triphosphate. ATP + GTP <=> AMP + Guanosine 3'-diphosphate 5'-triphosphate (R00429, EC 2.7.6.5). Catalysed by GTP pyrophosphokinase: relA (MspRI1_30720); GTP diphosphokinase / guanosine-3',5'-bis(diphosphate) 3'-diphosphatase: spoT (MspRI1_00500).
- Guanosine 3'-diphosphate 5'-triphosphate <=> Guanosine 3',5'-bis(diphosphate). Guanosine 3'-diphosphate 5'-triphosphate + H2O <=> Guanosine 3',5'-bis(diphosphate) + Orthophosphate (R03409, EC 3.6.1.11, 3.6.1.40). Catalysed by exopolyphosphatase / guanosine-5'-triphosphate,3'-diphosphate pyrophosphatase: ppx (MspRI1_01310).
- Guanosine 3',5'-bis(diphosphate) <=> GDP. Guanosine 3',5'-bis(diphosphate) + H2O <=> GDP + Diphosphate (R00336, EC 3.1.7.2). Catalysed by GTP diphosphokinase / guanosine-3',5'-bis(diphosphate) 3'-diphosphatase: spoT.
- IDP <=> ITP. ATP + IDP <=> ADP + ITP (R00722, EC 2.7.4.6). Catalysed by nucleoside-diphosphate kinase: ndk.
- ITP => IMP. ITP + H2O <=> IMP + Diphosphate (R00720, EC 3.6.1.66, 3.6.1.8). Catalysed by nucleoside triphosphate diphosphatase: mazG.
- dIDP <=> dITP. ATP + dIDP <=> ADP + dITP (R03530, EC 2.7.4.6). Catalysed by nucleoside-diphosphate kinase: ndk.
- 3'-AMP => Adenosine. 3'-AMP + H2O <=> Adenosine + Orthophosphate (R01562, EC 3.1.3.6). Catalysed by 5'/3'-nucleotidase: surE.
- Guanosine 3'-phosphate => Guanosine. Guanosine 3'-phosphate + H2O <=> Guanosine + Orthophosphate (R02148, EC 3.1.3.6). Catalysed by 5'/3'-nucleotidase: surE.
- Sulfate => Adenylyl sulfate. ATP + Sulfate <=> Diphosphate + Adenylyl sulfate (R00529, EC 2.7.7.4). Catalysed by sulfate adenylyltransferase subunit 1: cysN (MspRI1_16100); sulfate adenylyltransferase subunit 2: cysD (MspRI1_16110).

[Modules complete in this genome]
- De novo purine biosynthesis, PRPP + glutamine => IMP (M00048)
- Adenine ribonucleotide biosynthesis, IMP => ADP,ATP (M00049)
- Guanine ribonucleotide biosynthesis, IMP => GDP,GTP (M00050)
